Nucleotide interconversion in Streptococcus pneumoniae SPN033038
Subsystem of AGORA2 Streptococcus pneumoniae SPN033038, a genome-scale metabolic model of Streptococcus pneumoniae SPN033038, version 2.01. It holds 53 reactions and 24 genes.

- AMP + ATP ⇌ 2 ADP in the cytosol. Adenylate Kinase (EC 2.7.4.3), encoded by 869312.3.1553_17.peg.
- AMP + triphosphate(5-) ⇌ ADP + Diphosphate in the cytosol. adenylate kinase (Inorganic triphosphate) (EC 2.7.4.3), encoded by SPN033038_RS07455.
- AMP + GTP ⇌ ADP + GDP in the cytosol. Adentylate Kinase (GTP) (EC 2.7.4.10, 2.7.4.4), encoded by 869312.3.1553_17.peg.
- ATP → 3,5-cyclic AMP(1-) + Diphosphate in the cytosol. Adenylate Cyclase (EC 4.6.1.1), encoded by SPN033038_RS00370 or SPN033038_RS00370.
- ADPribose + H2O → AMP + 2 H+ + alpha-D-Ribose 5-phosphate in the cytosol. ADPribose Diphosphatase (EC 3.6.1.13), encoded by SPN033038_RS11285.
- H2O + adenosine 3,5-bismonophosphate(4-) → AMP + phosphate in the cytosol. 3, 5-Bisphosphate Nucleotidase (EC 3.1.3.7, 3.1.3.97), no gene assigned.
- ATP + Cytidine → ADP + CMP + H+ in the cytosol. ATPcytidine 5-Phosphotransferase (EC 2.7.1.213, 2.7.1.48), encoded by SPN033038_RS00890.
- Cytidine + GTP → CMP + GDP + H+ in the cytosol. cytidine kinase (GTP) (EC 2.7.1.213, 2.7.1.48), encoded by SPN033038_RS00890.
- ATP + CMP ⇌ ADP + CDP in the cytosol. Cytidylate Kinase (CMP) (EC 2.7.4.14, 2.7.4.25), encoded by SPN033038_RS02755.
- AMP + CTP ⇌ ADP + CDP in the cytosol. adenylate kinase (CTP), encoded by 869312.3.1553_17.peg.
- ATP + CDP ⇌ ADP + CTP in the cytosol. Nucleoside-Diphosphate Kinase (ATP:CDP) (EC 2.7.4.6), encoded by SPN033038_RS04675.
- CTP + Reduced thioredoxin → dCTP + H2O + Oxidized thioredoxin in the cytosol. ribonucleoside-triphosphate reductase (CTP) (EC 1.17.4.2), encoded by SPN033038_RS07320.
- AMP + dCTP ⇌ ADP + dCDP in the cytosol. adenylate kinase (dCTP), encoded by 869312.3.1553_17.peg.
- ATP + dCMP ⇌ ADP + dCDP in the cytosol. Cytidylate Kinase (dCMP) (EC 2.7.4.13, 2.7.4.14, 2.7.4.25), encoded by SPN033038_RS02755.
- ATP + dCDP ⇌ ADP + dCTP in the cytosol. Nucleoside-Diphosphate Kinase (ATP:dCDP) (EC 2.7.4.6), encoded by SPN033038_RS04675.
- CDP + Reduced thioredoxin → dCDP + H2O + Oxidized thioredoxin in the cytosol. Ribonucleoside-Diphosphate Reductase (CDP) (EC 1.17.4.1), encoded by SPN033038_RS00765 and SPN033038_RS00770 and SPN033038_RS07145.
- ATP + dGMP ⇌ ADP + dGDP in the cytosol. Deoxyguanylate Kinase (dGMP:ATP) (EC 2.7.4.12, 2.7.4.13, 2.7.4.8), encoded by SPN033038_RS03420.
- AMP + dGTP ⇌ ADP + dGDP in the cytosol. adenylate kinase (dGTP), encoded by 869312.3.1553_17.peg.
- ATP + dGDP ⇌ ADP + dGTP in the cytosol. Nucleoside-Diphosphate Kinase (ATP:dGDP) (EC 2.7.4.6), encoded by SPN033038_RS04675.
- ATP + Deoxyuridine → ADP + dUMP + H+ in the cytosol. Deoxyuridine Kinase (ATP:Deoxyuridine) (EC 2.7.1.145, 2.7.1.21), encoded by SPN033038_RS00025.
- dUMP + 5,10-Methylenetetrahydrofolate → 7,8-Dihydrofolate + dTMP in the cytosol. Thymidylate Synthase (EC 2.1.1.45), encoded by 869312.3.2024_20.peg.
- ATP + dTMP → ADP + dTDP in the cytosol. DTMP Kinase (EC 2.7.4.12, 2.7.4.13, 2.7.4.9), encoded by SPN033038_RS10995.
- AMP + dTTP ⇌ ADP + dTDP in the cytosol. adenylate kinase (dTTP), encoded by 869312.3.1553_17.peg.
- ATP + dTDP ⇌ ADP + dTTP in the cytosol. Nucleoside-Diphosphate Kinase (ATP:dTDP) (EC 2.7.4.6), encoded by SPN033038_RS04675.
- Deoxyuridine + phosphate ⇌ 2-Deoxy-D-ribose 1-phosphate + uracil in the cytosol. Deoxyuridine Phosphorylase (EC 2.4.2.1, 2.4.2.2, 2.4.2.3, 2.4.2.4), encoded by (SPN033038_RS10330 or SPN033038_RS10345) or SPN033038_RS10375.
- ATP + GDP ⇌ ADP + GTP in the cytosol. Nucleoside-Diphosphate Kinase (ATP:GDP) (EC 2.7.4.6), encoded by SPN033038_RS04675.
- ATP + UDP ⇌ ADP + UTP in the cytosol. Nucleoside-Diphosphate Kinase (ATP:UDP) (EC 2.7.4.6), encoded by 869312.3.987_16.peg.
- ATP + Ammonium + UTP → ADP + CTP + 2 H+ + phosphate in the cytosol. CTP Synthase (NH3) (EC 6.3.4.2), encoded by SPN033038_RS08735.
- Cytidine + UTP → CMP + H+ + UDP in the cytosol. UTPcytidine 5-phosphotransferase (EC 2.7.1.48), encoded by SPN033038_RS00890.
- Reduced thioredoxin + UTP → dUTP + H2O + Oxidized thioredoxin in the cytosol. ribonucleoside-triphosphate reductase (UTP) (EC 1.17.4.2), encoded by SPN033038_RS07320.
- AMP + dUTP ⇌ ADP + dUDP in the cytosol. adenylate kinase (dUTP), encoded by 869312.3.1553_17.peg.
- ATP + dUDP ⇌ ADP + dUTP in the cytosol. Nucleoside-Diphosphate Kinase (ATP:dUDP) (EC 2.7.4.6), encoded by SPN033038_RS04675.
- AMP + UTP ⇌ ADP + UDP in the cytosol. Uridine triphosphate:AMP phosphotransferase (EC 2.7.4.10), encoded by 869312.3.1553_17.peg.
- Adenosine + phosphate ⇌ Adenine + alpha-D-Ribose 1-phosphate in the cytosol. Purine-Nucleoside Phosphorylase (Adenosine) (EC 2.4.2.1), encoded by SPN033038_RS10330 or SPN033038_RS10345.
- phosphate + xanthosine ⇌ alpha-D-Ribose 1-phosphate + Xanthine in the cytosol. Purine-Nucleoside Phosphorylase (Xanthosine) (EC 2.4.2.-, 2.4.2.1), encoded by SPN033038_RS10330 or SPN033038_RS10345.
- ADP + Reduced thioredoxin → dADP + H2O + Oxidized thioredoxin in the cytosol. Ribonucleoside-Diphosphate Reductase (ADP) (EC 1.17.4.1), encoded by SPN033038_RS00770 and SPN033038_RS00765 and SPN033038_RS07145.
- AMP + dATP ⇌ ADP + dADP in the cytosol. adenylate kinase (dATP), encoded by 869312.3.1553_17.peg.
- dATP + GMP ⇌ dADP + GDP in the cytosol. guanylate kinase (GMPdATP) (EC 2.7.4.8), encoded by SPN033038_RS03420.
- ATP + dADP ⇌ ADP + dATP in the cytosol. Nucleoside-Diphosphate Kinase (ATP:dADP) (EC 2.7.4.6), encoded by SPN033038_RS04675.
- ATP + dAMP(2-) ⇌ ADP + dADP in the cytosol. ATP:AMP Phosphotransferase Ec:2.7.4.11, encoded by SPN033038_RS07455.
- GDP + Reduced thioredoxin → dGDP + H2O + Oxidized thioredoxin in the cytosol. Ribonucleoside-Diphosphate Reductase (GDP) (EC 1.17.4.1), encoded by SPN033038_RS07145 and SPN033038_RS00770 and SPN033038_RS00765.
- Reduced thioredoxin + UDP → dUDP + H2O + Oxidized thioredoxin in the cytosol. Ribonucleoside-Diphosphate Reductase (UDP) (EC 1.17.4.1), encoded by SPN033038_RS00765 and SPN033038_RS00770 and SPN033038_RS07145.
- ATP + Reduced thioredoxin → dATP + H2O + Oxidized thioredoxin in the cytosol. ribonucleoside-triphosphate reductase (ATP) (EC 1.17.4.2), encoded by SPN033038_RS07320.
- GTP + Reduced thioredoxin → dGTP + H2O + Oxidized thioredoxin in the cytosol. ribonucleoside-triphosphate reductase (GTP) (EC 1.17.4.2), encoded by SPN033038_RS07320.
- ATP + Thymidine → ADP + dTMP + H+ in the cytosol. Thymidine Kinase (ATP:Thymidine) (EC 2.7.1.145, 2.7.1.21), encoded by SPN033038_RS00025.
- ATP + UMP → ADP + UDP in the cytosol. uridylate kinase (UMP) (EC 2.7.4.22), no gene assigned.
- L-aspartate + GTP + IMP → N6-(1,2-Dicarboxyethyl)-AMP + GDP + 2 H+ + phosphate in the cytosol. Adenylosuccinate Synthase (EC 6.3.4.4), encoded by 869312.3.1324.peg.
- Cytidine + ITP(3-) → CMP + H+ + IDP(3-) in the cytosol. ITPcytidine 5-phosphotransferase (EC 2.7.4.14), encoded by SPN033038_RS02755.
- ATP + IDP(3-) ⇌ ADP + ITP(3-) in the cytosol. Nucleoside-Diphosphate Kinase (ATP:IDP) (EC 2.7.4.6), encoded by SPN033038_RS04675.
- ATP + GMP ⇌ ADP + GDP in the cytosol. Guanylate Kinase (GMP:ATP) (EC 2.7.4.8), encoded by SPN033038_RS03420.
- GMP + 2 H+ + NADPH → IMP + NADP+ + Ammonium in the cytosol. GMP Reductase (EC 1.7.1.7), encoded by 869312.3.234.peg.
- H2O + IMP + NAD+ → H+ + NADH + Xanthosine 5-phosphate in the cytosol. IMP Dehydrogenase (EC 1.1.1.205), encoded by 869312.3.424_19.peg.
- ATP + L-glutamine + H2O + Xanthosine 5-phosphate → AMP + L-glutamate + GMP + 2 H+ + Diphosphate in the cytosol. GMP Synthase (EC 6.3.5.2), encoded by 869312.3.1067_17.peg.

Genes: 869312.3.1553_17.peg, SPN033038_RS07455, SPN033038_RS00370, SPN033038_RS11285, 869312.3.1324.peg, SPN033038_RS08735, SPN033038_RS00890, SPN033038_RS02755, SPN033038_RS03420, SPN033038_RS10995, SPN033038_RS00025, SPN033038_RS10330, SPN033038_RS10345, SPN033038_RS10375, 869312.3.234.peg, 869312.3.1067_17.peg, 869312.3.424_19.peg, SPN033038_RS04675, 869312.3.987_16.peg, SPN033038_RS00770, SPN033038_RS00765, SPN033038_RS07145, SPN033038_RS07320, 869312.3.2024_20.peg